Chorismate Biosynthesis (PW415362)

Organism: Escherichia coli O111:H- str. 11128
Category: Metabolic
Propagated by homology from PW000816

Description:
Chorismate is an intermediate in tyrosine, phenylalanine and tryptophan synthesis and a precursor for folic acid, ubiquinone, enterochelin and menaquinone. Three enzymes catalyze the first step in chorismate biosynthesis. Synthesis may be reduced by feedback inhibition of tyrosine, phenylalanine and tryptophan to the enzymes. The biosynthesis of chorismate starts with D-Erythrose-4-phosphate getting transformed into 3-deoxy-D-arabino-heptulosonate-7-phosphate through a phospho-2-dehydro-3-deoxyheptonate aldolase. This is followed by a 3-dehydroquinate synthase converting the 3-deoxy-D-arabino-heptulosonate-7-phosphate into a 3-dehydroquinate which in turn is conveted to 3-dehydroshikimate through a 3-dehydroquinate dehydratase. At this point 3-dehydroshikimate can be turned into Shikimic acid through 2 different reactions involving Quinate/shikimate dehydrogenase and shikimate dehydrogenase 2. Shikimic acid is phosphorylated by Shikimate kinase 2 into shikimate 3-phosphate. Shikimate 3- phophate and a phosphoenolpyruvic acid are then joined through a 3-phosphoshikimate 1-carboxyvinyltransferase to produce a 5-enoylpyruvyl-shikimate 3-phosphate while releasing a phosphate. This in turn produces our final product Chorismate through a chorismate synthase.